# Metabolic pathways - Paraburkholderia fungorum (part 4 of 11)
KEGG pathway bfn01100
Organism: Paraburkholderia fungorum (Prokaryotes > Bacteria > Betaproteobacteria > Paraburkholderia)
The steps and any description are KEGG's general ones. This genome's genes are matched to them by orthology.

Coenzyme A biosynthesis, pantothenate => CoA (module M00120, complete in this genome)
Step 3: (R)-4'-Phosphopantothenoyl-L-cysteine <=> Pantetheine 4'-phosphate. (R)-4'-Phosphopantothenoyl-L-cysteine <=> Pantetheine 4'-phosphate + CO2 (R03269, EC 4.1.1.36). Catalysed by phosphopantothenoylcysteine decarboxylase / phosphopantothenate---cysteine ligase: coaBC.
Step 4: Pantetheine 4'-phosphate <=> Dephospho-CoA. ATP + Pantetheine 4'-phosphate <=> Diphosphate + Dephospho-CoA (R03035, EC 2.7.7.3). Catalysed by pantetheine-phosphate adenylyltransferase: coaD (OI25_1125).
Step 5: Dephospho-CoA <=> CoA. ATP + Dephospho-CoA <=> ADP + CoA (R00130, EC 2.7.1.24). Catalysed by dephospho-CoA kinase: coaE (OI25_1962).

Biotin biosynthesis, pimeloyl-ACP/CoA => biotin (module M00123, complete in this genome)
Step 1: Pimeloyl-[acyl-carrier protein] <=> 8-Amino-7-oxononanoate. Pimeloyl-[acyl-carrier protein] + L-Alanine <=> 8-Amino-7-oxononanoate + Acyl-carrier protein + CO2 (R10124, EC 2.3.1.47). Catalysed by 8-amino-7-oxononanoate synthase: bioF (OI25_1244).
Step 2: New starting compound: Pimeloyl-CoA <=> 8-Amino-7-oxononanoate. Pimeloyl-CoA + L-Alanine <=> 8-Amino-7-oxononanoate + CoA + CO2 (R03210, EC 2.3.1.47). Catalysed by 8-amino-7-oxononanoate synthase: bioF.
Step 3: 8-Amino-7-oxononanoate <=> 7,8-Diaminononanoate. S-Adenosyl-L-methionine + 8-Amino-7-oxononanoate <=> S-Adenosyl-4-methylthio-2-oxobutanoate + 7,8-Diaminononanoate (R03231, EC 2.6.1.62). Catalysed by adenosylmethionine---8-amino-7-oxononanoate aminotransferase: bioA (OI25_1243).
Step 4: 7,8-Diaminononanoate <=> Dethiobiotin. ATP + 7,8-Diaminononanoate + CO2 <=> ADP + Orthophosphate + Dethiobiotin (R03182, EC 6.3.3.3). Catalysed by dethiobiotin synthetase: bioD (OI25_1245).
Step 5: Dethiobiotin <=> Biotin. Dethiobiotin + Sulfur donor + 2 S-Adenosyl-L-methionine + 2 e- + 2 H+ <=> Biotin + 2 L-Methionine + 2 5'-Deoxyadenosine (R01078, EC 2.8.1.6). Catalysed by biotin synthase: bioB (OI25_1246).

Homoprotocatechuate degradation, homoprotocatechuate => 2-oxohept-3-enedioate (module M00533, complete in this genome)
Step 1: 3,4-Dihydroxyphenylacetate <=> 2-Hydroxy-5-carboxymethylmuconate semialdehyde. 3,4-Dihydroxyphenylacetate + Oxygen <=> 2-Hydroxy-5-carboxymethylmuconate semialdehyde (R03303, EC 1.13.11.15). Catalysed by 3,4-dihydroxyphenylacetate 2,3-dioxygenase: hpaD (OI25_4433).
Step 2: 2-Hydroxy-5-carboxymethylmuconate semialdehyde <=> 5-Carboxymethyl-2-hydroxymuconate. 2-Hydroxy-5-carboxymethylmuconate semialdehyde + NAD+ + H2O <=> 5-Carboxymethyl-2-hydroxymuconate + NADH + H+ (R04418, EC 1.2.1.60). Catalysed by 5-carboxymethyl-2-hydroxymuconic-semialdehyde dehydrogenase: hpaE (OI25_4432).
Step 3: 5-Carboxymethyl-2-hydroxymuconate <=> 5-Carboxy-2-oxohept-3-enedioate (R04379, EC 5.3.3.10). Catalysed by 5-carboxymethyl-2-hydroxymuconate isomerase: OI25_4434.
Step 4: 5-Carboxy-2-oxohept-3-enedioate <=> 2-Hydroxyhepta-2,4-dienedioate. 5-Carboxy-2-oxohept-3-enedioate <=> 2-Hydroxyhepta-2,4-dienedioate + CO2 (R04380, EC 4.1.1.68). Catalysed by 5-oxopent-3-ene-1,2,5-tricarboxylate decarboxylase / 2-hydroxyhepta-2,4-diene-1,7-dioate isomerase: OI25_4430, hpaG (OI25_4431).
Step 5: 2-Hydroxyhepta-2,4-dienedioate <=> 2-Oxohept-3-enedioate. 2-Oxohept-3-enedioate <=> 2-Hydroxyhepta-2,4-dienedioate (R04134, EC 5.3.3.-). Catalysed by 5-oxopent-3-ene-1,2,5-tricarboxylate decarboxylase / 2-hydroxyhepta-2,4-diene-1,7-dioate isomerase: OI25_4430, hpaG.

Galactonate degradation, De Ley-Doudoroff pathway, galactonate => glycerate-3P (module M00552, complete in this genome)
Step 1: D-Galactonate <=> 2-Dehydro-3-deoxy-D-galactonate. D-Galactonate <=> 2-Dehydro-3-deoxy-D-galactonate + H2O (R03033, EC 4.2.1.6). Catalysed by galactonate dehydratase: OI25_2110, OI25_3594.
Step 2: 2-Dehydro-3-deoxy-D-galactonate <=> 2-Dehydro-3-deoxy-6-phospho-D-galactonate. ATP + 2-Dehydro-3-deoxy-D-galactonate <=> ADP + 2-Dehydro-3-deoxy-6-phospho-D-galactonate (R03387, EC 2.7.1.58). Catalysed by 2-dehydro-3-deoxygalactonokinase: OI25_2002.
Step 3: 2-Dehydro-3-deoxy-6-phospho-D-galactonate <=> D-Glyceraldehyde 3-phosphate. 2-Dehydro-3-deoxy-6-phospho-D-galactonate <=> Pyruvate + D-Glyceraldehyde 3-phosphate (R01064, EC 4.1.2.21). Catalysed by 2-dehydro-3-deoxyphosphogalactonate aldolase: OI25_2003.
Step 4: D-Glyceraldehyde 3-phosphate <=> 3-Phospho-D-glyceroyl phosphate. Reaction R01061 (gap), as in step 5 of module M00003.
Step 5: 3-Phospho-D-glyceroyl phosphate <=> 3-Phospho-D-glycerate. Reaction R01512 (OI25_2141), as in step 4 of module M00003.

Arginine succinyltransferase pathway, arginine => glutamate (module M00879, complete in this genome)
Step 1: L-Arginine <=> N2-Succinyl-L-arginine. Succinyl-CoA + L-Arginine <=> CoA + N2-Succinyl-L-arginine (R00832, EC 2.3.1.109). Catalysed by arginine N-succinyltransferase: astA (OI25_161), aruF (OI25_162).
Step 2: N2-Succinyl-L-arginine <=> N2-Succinyl-L-ornithine. N2-Succinyl-L-arginine + 2 H2O <=> N2-Succinyl-L-ornithine + CO2 + 2 Ammonia (R04189, EC 3.5.3.23). Catalysed by succinylarginine dihydrolase: astB (OI25_159).
Step 3: N2-Succinyl-L-ornithine <=> N-Succinyl-L-glutamate 5-semialdehyde. N2-Succinyl-L-ornithine + 2-Oxoglutarate <=> N-Succinyl-L-glutamate 5-semialdehyde + L-Glutamate (R04217, EC 2.6.1.81). Catalysed by succinylornithine aminotransferase: astC (OI25_163).
Step 4: N-Succinyl-L-glutamate 5-semialdehyde <=> N-Succinyl-L-glutamate. N-Succinyl-L-glutamate 5-semialdehyde + NAD+ + H2O <=> N-Succinyl-L-glutamate + NADH + H+ (R05049, EC 1.2.1.71). Catalysed by succinylglutamic semialdehyde dehydrogenase: astD (OI25_160).
Step 5: N-Succinyl-L-glutamate <=> L-Glutamate. N-Succinyl-L-glutamate + H2O <=> L-Glutamate + Succinate (R00411, EC 3.5.1.96). Catalysed by succinylglutamate desuccinylase: astE (OI25_158).

Molybdenum cofactor biosynthesis, GTP => molybdenum cofactor (module M00880, complete in this genome)
Step 1: GTP <=> (8S)-3',8-Cyclo-7,8-dihydroguanosine 5'-triphosphate. GTP + S-Adenosyl-L-methionine + Reduced acceptor <=> (8S)-3',8-Cyclo-7,8-dihydroguanosine 5'-triphosphate + 5'-Deoxyadenosine + L-Methionine + Acceptor (R09394, EC 4.1.99.22). Catalysed by GTP 3',8-cyclase: moaA (OI25_2498).
Step 2: (8S)-3',8-Cyclo-7,8-dihydroguanosine 5'-triphosphate <=> Precursor Z. (8S)-3',8-Cyclo-7,8-dihydroguanosine 5'-triphosphate + H2O <=> Precursor Z + Diphosphate (R11372, EC 4.6.1.17). Catalysed by cyclic pyranopterin monophosphate synthase: moaC (OI25_2131).
Step 3: Precursor Z <=> Molybdopterin. Precursor Z + 2 Thiocarboxy-[sulfur-carrier protein] <=> Molybdopterin + 2 Sulfur-carrier protein (R09395, EC 2.8.1.12). Catalysed by molybdopterin synthase catalytic subunit: OI25_3358.
Step 4: Molybdopterin <=> Adenylated molybdopterin. ATP + Molybdopterin <=> Diphosphate + Adenylated molybdopterin (R09726, EC 2.7.7.75). Catalysed by molybdopterin adenylyltransferase: OI25_2453.
Step 5: Adenylated molybdopterin <=> Molybdoenzyme molybdenum cofactor. Adenylated molybdopterin + Molybdate <=> Molybdoenzyme molybdenum cofactor + AMP + H2O (R09735, EC 2.10.1.1). Catalysed by molybdopterin molybdotransferase: OI25_2496, OI25_3356.

Adenine ribonucleotide biosynthesis, IMP => ADP,ATP (module M00049, complete in this genome)
Step 1: IMP <=> N6-(1,2-Dicarboxyethyl)-AMP. GTP + IMP + L-Aspartate <=> GDP + Orthophosphate + N6-(1,2-Dicarboxyethyl)-AMP (R01135, EC 6.3.4.4). Catalysed by adenylosuccinate synthase: purA (OI25_2902), purA (OI25_5698).
Step 2: N6-(1,2-Dicarboxyethyl)-AMP <=> AMP. N6-(1,2-Dicarboxyethyl)-AMP <=> Fumarate + AMP (R01083, EC 4.3.2.2). Catalysed by adenylosuccinate lyase: purB.
Step 3: AMP <=> ADP. ATP + AMP <=> 2 ADP (R00127, EC 2.7.4.3). Catalysed by adenylate kinase: OI25_1433, adk (OI25_2223).
Step 4: ADP <=> ATP. ATP + NDP <=> ADP + Nucleoside triphosphate (R00331, EC 2.7.4.6). Catalysed by nucleoside-diphosphate kinase: OI25_2888.

CMP-KDO biosynthesis, ribulose-5P => CMP-KDO (module M00063, complete in this genome)
Step 1: D-Ribulose 5-phosphate <=> D-Arabinose 5-phosphate. D-Arabinose 5-phosphate <=> D-Ribulose 5-phosphate (R01530, EC 5.3.1.13). Catalysed by arabinose-5-phosphate isomerase: OI25_1103.
Step 2: D-Arabinose 5-phosphate <=> 3-Deoxy-D-manno-octulosonate 8-phosphate. 3-Deoxy-D-manno-octulosonate 8-phosphate + Orthophosphate <=> Phosphoenolpyruvate + D-Arabinose 5-phosphate + H2O (R03254, EC 2.5.1.55). Catalysed by 2-dehydro-3-deoxyphosphooctonate aldolase (KDO 8-P synthase): kdsA (OI25_2871), kdsA (OI25_5811).
Step 3: 3-Deoxy-D-manno-octulosonate 8-phosphate <=> 3-Deoxy-D-manno-octulosonate. 3-Deoxy-D-manno-octulosonate 8-phosphate + H2O <=> 3-Deoxy-D-manno-octulosonate + Orthophosphate (R03350, EC 3.1.3.45). Catalysed by 3-deoxy-D-manno-octulosonate 8-phosphate phosphatase (KDO 8-P phosphatase): OI25_1104.
Step 4: 3-Deoxy-D-manno-octulosonate <=> CMP-3-deoxy-D-manno-octulosonate. CTP + 3-Deoxy-D-manno-octulosonate <=> Diphosphate + CMP-3-deoxy-D-manno-octulosonate (R03351, EC 2.7.7.38). Catalysed by 3-deoxy-manno-octulosonate cytidylyltransferase (CMP-KDO synthetase): kdsB (OI25_2224).

Entner-Doudoroff pathway, glucose-6P => glyceraldehyde-3P + pyruvate (module M00008, complete in this genome)
Step 1: beta-D-Glucose 6-phosphate <=> D-Glucono-1,5-lactone 6-phosphate. Reaction R02736 (zwf), as in step 1 of module M00004.
Step 2: D-Glucono-1,5-lactone 6-phosphate <=> 6-Phospho-D-gluconate. Reaction R02035 (pgl, OI25_519), as in step 2 of module M00004.
Step 3: 6-Phospho-D-gluconate <=> 2-Dehydro-3-deoxy-6-phospho-D-gluconate. 6-Phospho-D-gluconate <=> 2-Dehydro-3-deoxy-6-phospho-D-gluconate + H2O (R02036, EC 4.2.1.12). Catalysed by phosphogluconate dehydratase: edd (OI25_2040).
Step 4: 2-Dehydro-3-deoxy-6-phospho-D-gluconate <=> D-Glyceraldehyde 3-phosphate + Pyruvate (R05605, EC 4.1.2.14). Catalysed by 2-dehydro-3-deoxyphosphogluconate aldolase / (4S)-4-hydroxy-2-oxoglutarate aldolase: eda (OI25_2041).

Assimilatory sulfate reduction, sulfate => H2S (module M00176, complete in this genome)
Step 1: Sulfate <=> Adenylyl sulfate. ATP + Sulfate <=> Diphosphate + Adenylyl sulfate (R00529, EC 2.7.7.4). Catalysed by sulfate adenylyltransferase subunit 1: cysN (OI25_752); sulfate adenylyltransferase subunit 2: OI25_753.
Step 2: Adenylyl sulfate <=> 3'-Phosphoadenylyl sulfate. ATP + Adenylyl sulfate <=> ADP + 3'-Phosphoadenylyl sulfate (R00509, EC 2.7.1.25). Catalysed by adenylylsulfate kinase: cysC (OI25_3777), cysC (OI25_850).
Step 3: 3'-Phosphoadenylyl sulfate <=> Sulfite. Thioredoxin + 3'-Phosphoadenylyl sulfate <=> Thioredoxin disulfide + Sulfite + Adenosine 3',5'-bisphosphate (R02021, EC 1.8.4.8). Catalysed by phosphoadenosine phosphosulfate reductase: OI25_754.
Step 4: Sulfite <=> Hydrogen sulfide. Hydrogen sulfide + 3 NADP+ + 3 H2O <=> Sulfite + 3 NADPH + 3 H+ (R00858, EC 1.8.1.2). Catalysed by sulfite reductase (NADPH) flavoprotein alpha-component: OI25_3587; sulfite reductase (NADPH) hemoprotein beta-component: OI25_756.

UDP-Glc biosynthesis, Glc => UDP-Glc (module M00549, complete in this genome)
Step 1: alpha-D-Glucose <=> alpha-D-Glucose 6-phosphate. ATP + alpha-D-Glucose <=> ADP + alpha-D-Glucose 6-phosphate (R01786, EC 2.7.1.2). Catalysed by glucokinase: glk (OI25_705). Alternatively: Polyphosphate + alpha-D-Glucose <=> Polyphosphate + alpha-D-Glucose 6-phosphate (R02189, EC 2.7.1.63). Catalysed by polyphosphate glucokinase: OI25_5547.
Step 2: alpha-D-Glucose 6-phosphate <=> D-Glucose 1-phosphate. D-Glucose 1-phosphate <=> alpha-D-Glucose 6-phosphate (R00959, EC 5.4.2.2). Catalysed by phosphomannomutase / phosphoglucomutase: OI25_795.
Step 3: D-Glucose 1-phosphate <=> UDP-glucose. UTP + D-Glucose 1-phosphate <=> Diphosphate + UDP-glucose (R00289, EC 2.7.7.9). Catalysed by UTP--glucose-1-phosphate uridylyltransferase: galU (OI25_2621), galU (OI25_3575).

Glycine cleavage system (module M00621, complete in this genome)
Step 1: Glycine + Lipoylprotein <=> [Protein]-S8-aminomethyldihydrolipoyllysine + CO2 (R03425, EC 1.4.4.2). Catalysed by glycine cleavage system P protein (glycine dehydrogenase): gcvP (OI25_1563).
Step 2: [Protein]-S8-aminomethyldihydrolipoyllysine + Tetrahydrofolate <=> Dihydrolipoylprotein + 5,10-Methylenetetrahydrofolate + Ammonia (R04125, EC 2.1.2.10). Catalysed by glycine cleavage system T protein (aminomethyltransferase): gcvT (OI25_1565).
Step 3: Dihydrolipoylprotein <=> Lipoylprotein. Dihydrolipoylprotein + NAD+ <=> Lipoylprotein + NADH + H+ (R03815, EC 1.8.1.4). Catalysed by dihydrolipoyl dehydrogenase: lpdA.
Step 4: From the substrate of step 2: Glycine + Tetrahydrofolate <=> Ammonia + 5,10-Methylenetetrahydrofolate. Glycine + Tetrahydrofolate + NAD+ <=> 5,10-Methylenetetrahydrofolate + Ammonia + CO2 + NADH + H+ (R01221, EC 1.4.1.27). Catalysed by glycine cleavage system P protein (glycine dehydrogenase): gcvP; dihydrolipoyl dehydrogenase: lpdA; glycine cleavage system T protein (aminomethyltransferase): gcvT; glycine cleavage system H protein: gcvH (OI25_1564).

Dissimilatory nitrate reduction, nitrate => ammonia (module M00530, complete in this genome)
Step 1: Nitrate <=> Nitrite. Nitrite + Acceptor + H2O <=> Nitrate + Reduced acceptor (R00798, EC 1.7.99.-). Catalysed by nitrate reductase / nitrite oxidoreductase, alpha subunit: OI25_4164, OI25_7443; nitrate reductase / nitrite oxidoreductase, beta subunit: narH (OI25_4163), narH (OI25_7442); nitrate reductase gamma subunit: narI (OI25_4161), narI (OI25_7440); nitrate reductase (cytochrome): napA (OI25_6441); nitrate reductase (cytochrome), electron transfer subunit: napB (OI25_6442). Alternatively: Nitrate + Hydroquinone <=> Nitrite + Quinone + H2O (R09497, EC 1.7.5.1). Catalysed by nitrate reductase / nitrite oxidoreductase, alpha subunit: OI25_4164, OI25_7443; nitrate reductase / nitrite oxidoreductase, beta subunit: narH; nitrate reductase gamma subunit: narI. Alternatively: 2 Ferrocytochrome + Nitrate <=> 2 Ferricytochrome + Nitrite + H2O (R03071, EC 1.9.6.1). Catalysed by nitrate reductase (cytochrome): napA.
Step 2: Nitrite <=> Ammonia. Ammonia + 3 NAD+ + 2 H2O <=> Nitrite + 3 NADH + 3 H+ (R00787, EC 1.7.1.15). Catalysed by nitrite reductase (NADH) large subunit: nirB (OI25_3585); nitrite reductase (NADH) small subunit: nirD (OI25_3586).

Catechol ortho-cleavage, catechol => 3-oxoadipate (module M00568, complete in this genome)
Step 1: Catechol <=> cis,cis-Muconate. Catechol + Oxygen <=> cis,cis-Muconate (R00817, EC 1.13.11.1). Catalysed by catechol 1,2-dioxygenase: catA (OI25_3699).
Step 2: cis,cis-Muconate <=> (S)-5-Oxo-2,5-dihydrofuran-2-acetate (R06989, EC 5.5.1.1). Catalysed by muconate cycloisomerase: OI25_3700.
Step 3: (S)-5-Oxo-2,5-dihydrofuran-2-acetate <=> 2-Oxo-2,3-dihydrofuran-5-acetate (R06990, EC 5.3.3.4). Catalysed by muconolactone D-isomerase: catC (OI25_3698), catC (OI25_5135).
Step 4: 2-Oxo-2,3-dihydrofuran-5-acetate <=> 3-Oxoadipate. 2-Oxo-2,3-dihydrofuran-5-acetate + H2O <=> 3-Oxoadipate (R02991, EC 3.1.1.24). Catalysed by 3-oxoadipate enol-lactonase: pcaD (OI25_6338), OI25_7285, OI25_7760, OI25_7766, OI25_7783.

Leucine biosynthesis, 2-oxoisovalerate => 2-oxoisocaproate (module M00432, complete in this genome)
Step 1: 3-Methyl-2-oxobutanoic acid + Acetyl-CoA <=> alpha-Isopropylmalate. alpha-Isopropylmalate + CoA <=> Acetyl-CoA + 3-Methyl-2-oxobutanoic acid + H2O (R01213, EC 2.3.3.13). Catalysed by 2-isopropylmalate synthase: OI25_1131, leuA (OI25_2727), leuA (OI25_444).
Step 2: alpha-Isopropylmalate => (2R,3S)-3-Isopropylmalate. alpha-Isopropylmalate <=> 2-Isopropylmaleate + H2O (R03968, EC 4.2.1.33). Catalysed by 3-isopropylmalate/(R)-2-methylmalate dehydratase large subunit: leuC (OI25_5306), leuC (OI25_5713), OI25_6700; 3-isopropylmalate/(R)-2-methylmalate dehydratase small subunit: leuD (OI25_5304), leuD (OI25_5714). Then: (2R,3S)-3-Isopropylmalate <=> 2-Isopropylmaleate + H2O (R04001, EC 4.2.1.33). Catalysed by 3-isopropylmalate/(R)-2-methylmalate dehydratase large subunit: leuC, OI25_6700; 3-isopropylmalate/(R)-2-methylmalate dehydratase small subunit: leuD.
Step 3: (2R,3S)-3-Isopropylmalate <=> 4-Methyl-2-oxopentanoate. (2R,3S)-3-Isopropylmalate + NAD+ <=> (2S)-2-Isopropyl-3-oxosuccinate + NADH + H+ (R04426, EC 1.1.1.85). Catalysed by 3-isopropylmalate dehydrogenase: leuB (OI25_5303). Then: 4-Methyl-2-oxopentanoate + CO2 <=> (2S)-2-Isopropyl-3-oxosuccinate (R01652). Non-enzymatic.

Fatty acid biosynthesis, initiation (module M00082, complete in this genome)
Step 1: Acetyl-CoA <=> Malonyl-CoA. ATP + Acetyl-CoA + HCO3- <=> ADP + Orthophosphate + Malonyl-CoA (R00742, EC 6.4.1.2). Catalysed by acetyl-CoA carboxylase, biotin carboxylase subunit: accC (OI25_1991); acetyl-CoA carboxylase carboxyl transferase subunit alpha: accA (OI25_2975); acetyl-CoA carboxylase carboxyl transferase subunit beta: accD (OI25_5295); acetyl-CoA carboxylase biotin carboxyl carrier protein: accB (OI25_1992).
Step 2: Malonyl-CoA <=> Malonyl-[acyl-carrier protein]. Malonyl-CoA + Acyl-carrier protein <=> CoA + Malonyl-[acyl-carrier protein] (R01626, EC 2.3.1.39). Catalysed by [acyl-carrier-protein] S-malonyltransferase: fabD (OI25_2510).
Step 3: From the substrate of step 1: Acetyl-CoA <=> Acetyl-[acyl-carrier protein]. Reaction R01624. No gene is listed for this step.
Step 4: Acetyl-[acyl-carrier protein] + Malonyl-[acyl-carrier protein] <=> Acetoacetyl-[acp]. Reaction R04355 (OI25_2371, OI25_2375, OI25_2374, fabF), as in step 1 of module M00083.
- Alternative to steps 3-4: Acetyl-CoA + Malonyl-[acyl-carrier protein] <=> Acetoacetyl-[acp]. Acetyl-CoA + Malonyl-[acyl-carrier protein] <=> Acetoacetyl-[acp] + CoA + CO2 (R10707, EC 2.3.1.180). Catalysed by 3-oxoacyl-[acyl-carrier-protein] synthase III: OI25_1585, OI25_1587, fabH (OI25_2509).

dTDP-L-Rha biosynthesis, Glc-1P => dTDP-L-Rha (module M00793, complete in this genome)
Step 1: D-Glucose 1-phosphate <=> dTDP-glucose. dTTP + D-Glucose 1-phosphate <=> Diphosphate + dTDP-glucose (R02328, EC 2.7.7.24). Catalysed by glucose-1-phosphate thymidylyltransferase: rfbA (OI25_837).
Step 2: dTDP-glucose <=> dTDP-4-oxo-6-deoxy-D-glucose. dTDP-glucose <=> dTDP-4-oxo-6-deoxy-D-glucose + H2O (R06513, EC 4.2.1.46). Catalysed by dTDP-glucose 4,6-dehydratase: rfbB (OI25_838).
Step 3: dTDP-4-oxo-6-deoxy-D-glucose <=> dTDP-4-dehydro-beta-L-rhamnose (R06514, EC 5.1.3.13). Catalysed by dTDP-4-dehydrorhamnose 3,5-epimerase: rfbC (OI25_265), rfbC (OI25_836).
Step 4: dTDP-4-dehydro-beta-L-rhamnose <=> dTDP-L-rhamnose. dTDP-L-rhamnose + NADP+ <=> dTDP-4-dehydro-beta-L-rhamnose + NADPH + H+ (R02777, EC 1.1.1.133). Catalysed by dTDP-4-dehydrorhamnose reductase: mAT2B (OI25_386), rfbD (OI25_835).

Lipoic acid biosynthesis, plants and bacteria, octanoyl-ACP => dihydrolipoyl-E2/H (module M00881, complete in this genome)
Step 1: Octanoyl-[acp] <=> [Lipoyl-carrier protein E2]-N6-octanoyl-L-lysine. Octanoyl-[acp] + Lipoyl-carrier protein E2 <=> [Lipoyl-carrier protein E2]-N6-octanoyl-L-lysine + Acyl-carrier protein (R12427, EC 2.3.1.181). Catalysed by lipoyl(octanoyl) transferase: lipB (OI25_1199).
Step 2: [Lipoyl-carrier protein E2]-N6-octanoyl-L-lysine <=> Enzyme N6-(dihydrolipoyl)lysine. [Lipoyl-carrier protein E2]-N6-octanoyl-L-lysine + [Fe-S] cluster scaffold protein carrying a [4Fe-4S]2+ cluster + 2 S-Adenosyl-L-methionine + 2 Reduced [2Fe-2S] ferredoxin + 8 H+ <=> Enzyme N6-(dihydrolipoyl)lysine + [Fe-S] cluster scaffold protein + 2 Hydrogen sulfide + 4 Fe2+ + 2 L-Methionine + 2 5'-Deoxyadenosine + 2 Oxidized [2Fe-2S] ferredoxin (R12423, EC 2.8.1.8). Catalysed by lipoyl synthase: lipA (OI25_1198).
Step 3: From the substrate of step 1: Octanoyl-[acp] <=> [Glycine cleavage system H]-N6-octanoyl-L-lysine. Octanoyl-[acp] + Glycine cleavage system H <=> [Glycine cleavage system H]-N6-octanoyl-L-lysine + Acyl-carrier protein (R12428, EC 2.3.1.181). Catalysed by lipoyl(octanoyl) transferase: lipB.
Step 4: [Glycine cleavage system H]-N6-octanoyl-L-lysine <=> Dihydrolipoylprotein. [Glycine cleavage system H]-N6-octanoyl-L-lysine + [Fe-S] cluster scaffold protein carrying a [4Fe-4S]2+ cluster + 2 S-Adenosyl-L-methionine + 2 Reduced [2Fe-2S] ferredoxin + 8 H+ <=> Dihydrolipoylprotein + [Fe-S] cluster scaffold protein + 2 Hydrogen sulfide + 4 Fe2+ + 2 L-Methionine + 2 5'-Deoxyadenosine + 2 Oxidized [2Fe-2S] ferredoxin (R12424, EC 2.8.1.8). Catalysed by lipoyl synthase: lipA.

Hydroxyproline degradation, trans-4-hydroxy-L-proline => 2-oxoglutarate (module M00948, complete in this genome)
Step 1: Hydroxyproline <=> cis-4-Hydroxy-D-proline (R03296, EC 5.1.1.8). Catalysed by 4-hydroxyproline epimerase: OI25_6626.
Step 2: cis-4-Hydroxy-D-proline <=> 1-Pyrroline-4-hydroxy-2-carboxylate. cis-4-Hydroxy-D-proline + Acceptor <=> 1-Pyrroline-4-hydroxy-2-carboxylate + Reduced acceptor (R11428, EC 1.5.99.-). Catalysed by D-hydroxyproline dehydrogenase subunit beta: OI25_6627; D-hydroxyproline dehydrogenase subunit alpha: OI25_6629; D-hydroxyproline dehydrogenase subunit gamma: OI25_6628.
Step 3: 1-Pyrroline-4-hydroxy-2-carboxylate <=> 2,5-Dioxopentanoate. 1-Pyrroline-4-hydroxy-2-carboxylate + H2O <=> 2,5-Dioxopentanoate + Ammonia (R02280, EC 3.5.4.22). Catalysed by 1-pyrroline-4-hydroxy-2-carboxylate deaminase: OI25_6625.
Step 4: 2,5-Dioxopentanoate <=> 2-Oxoglutarate. 2,5-Dioxopentanoate + NADP+ + H2O <=> 2-Oxoglutarate + NADPH + H+ (R00264, EC 1.2.1.26, 1.2.1.3). Catalysed by aldehyde dehydrogenase (NAD+): OI25_126, OI25_215, OI25_4473, OI25_4566, OI25_4758, OI25_5053, OI25_657, OI25_7349; 2,5-dioxopentanoate dehydrogenase: OI25_3182, OI25_4250.

Guanine ribonucleotide degradation, GMP => Urate (module M00959, complete in this genome)
Step 1: GMP <=> Guanosine. GMP + H2O <=> Guanosine + Orthophosphate (R01227, EC 3.1.3.5). Catalysed by 5'-nucleotidase: OI25_1067; 5'/3'-nucleotidase: surE.
Step 2: Guanosine <=> Guanine. Guanosine + Orthophosphate <=> Guanine + alpha-D-Ribose 1-phosphate (R02147, EC 2.4.2.1). Catalysed by purine-nucleoside/S-methyl-5'-thioadenosine phosphorylase / adenosine deaminase: OI25_3390; purine/pyrimidine-nucleoside phosphorylase: OI25_5212.
Step 3: Guanine <=> Xanthine. Guanine + H2O <=> Xanthine + Ammonia (R01676, EC 3.5.4.3). Catalysed by guanine deaminase: guaD (OI25_2380).
Step 4: Xanthine <=> Urate. Reaction R02103 (OI25_4528, OI25_4527, xdhA, xdhB, OI25_4526), as in step 1 of module M00546.

Ectoine degradation, ectoine => aspartate (module M00919, complete in this genome)
Step 1: Ectoine <=> N(alpha)-Acetyl-L-2,4-diaminobutyrate. Ectoine + H2O <=> N(alpha)-Acetyl-L-2,4-diaminobutyrate (R09800, EC 3.5.4.44). Catalysed by ectoine hydrolase: eutD (OI25_3926).
Step 2: N(alpha)-Acetyl-L-2,4-diaminobutyrate <=> L-2,4-Diaminobutanoate. N(alpha)-Acetyl-L-2,4-diaminobutyrate + H2O <=> L-2,4-Diaminobutanoate + Acetate (R09801, EC 3.5.1.125). Catalysed by N2-acetyl-L-2,4-diaminobutanoate deacetylase: eutE (OI25_3931).
Step 3: L-2,4-Diaminobutanoate <=> L-Aspartate 4-semialdehyde. L-Glutamate + L-Aspartate 4-semialdehyde <=> 2-Oxoglutarate + L-2,4-Diaminobutanoate (R06977, EC 2.6.1.76). Catalysed by L-2,4-diaminobutyrate transaminase: OI25_3928.
Step 4: L-Aspartate 4-semialdehyde <=> L-Aspartate. L-Aspartate 4-semialdehyde + NAD+ + H2O <=> L-Aspartate + NADH + H+ (R09805, EC 1.2.1.-). Catalysed by aspartate-semialdehyde dehydrogenase: OI25_3929.

UDP-MurNAc biosynthesis, anhMurNAc => UDP-MurNAc (module M00996, complete in this genome)
Step 1: 1,6-Anhydro-N-acetyl-beta-muramate <=> N-Acetylmuramic acid 6-phosphate. ATP + 1,6-Anhydro-N-acetyl-beta-muramate + H2O <=> ADP + N-Acetylmuramic acid 6-phosphate (R12755, EC 2.7.1.170). Catalysed by anhydro-N-acetylmuramic acid kinase: OI25_2063.
Step 2: N-Acetylmuramic acid 6-phosphate <=> N-Acetylmuramate. N-Acetylmuramic acid 6-phosphate + H2O <=> N-Acetylmuramate + Orthophosphate (R11785, EC 3.1.3.105). Catalysed by N-acetyl-D-muramate 6-phosphate phosphatase: gph (OI25_2407).
Step 3: N-Acetylmuramate <=> N-Acetylmuramic acid alpha-1-phosphate. N-Acetylmuramate + ATP <=> N-Acetylmuramic acid alpha-1-phosphate + ADP (R11024, EC 2.7.1.221). Catalysed by N-acetylmuramate 1-kinase: OI25_1034.
Step 4: N-Acetylmuramic acid alpha-1-phosphate <=> UDP-N-acetylmuramate. N-Acetylmuramic acid alpha-1-phosphate + UTP <=> UDP-N-acetylmuramate + Diphosphate (R11025, EC 2.7.7.99). Catalysed by N-acetyl-alpha-D-muramate 1-phosphate uridylyltransferase: OI25_1035.

Serine biosynthesis, glycerate-3P => serine (module M00020, complete in this genome)
Step 1: 3-Phospho-D-glycerate <=> 3-Phosphonooxypyruvate. 3-Phospho-D-glycerate + NAD+ <=> 3-Phosphonooxypyruvate + NADH + H+ (R01513, EC 1.1.1.95). Catalysed by D-3-phosphoglycerate dehydrogenase / 2-oxoglutarate reductase: OI25_1394, OI25_6062, OI25_7345.
Step 2: 3-Phosphonooxypyruvate <=> O-Phospho-L-serine. O-Phospho-L-serine + 2-Oxoglutarate <=> 3-Phosphonooxypyruvate + L-Glutamate (R04173, EC 2.6.1.52). Catalysed by phosphoserine aminotransferase: serC (OI25_2412).
Step 3: O-Phospho-L-serine <=> L-Serine. O-Phospho-L-serine + H2O <=> L-Serine + Orthophosphate (R00582, EC 3.1.3.3). Catalysed by phosphoserine phosphatase: serB (OI25_3426).

Phenylalanine biosynthesis, chorismate => phenylpyruvate => phenylalanine (module M00024, complete in this genome)
Step 1: Chorismate <=> Prephenate (R01715, EC 5.4.99.5). Catalysed by chorismate mutase: OI25_2349; chorismate mutase / prephenate dehydratase: pheA (OI25_2413).
Step 2: Prephenate <=> Phenylpyruvate. Prephenate <=> Phenylpyruvate + H2O + CO2 (R01373, EC 4.2.1.51, 4.2.1.91). Catalysed by cyclohexadienyl dehydratase: OI25_1550; chorismate mutase / prephenate dehydratase: pheA.
Step 3: Phenylpyruvate <=> L-Phenylalanine. L-Phenylalanine + 2-Oxoglutarate <=> Phenylpyruvate + L-Glutamate (R00694, EC 2.6.1.57, 2.6.1.9). Catalysed by histidinol-phosphate aminotransferase: hisC; aromatic-amino-acid transaminase: OI25_377, OI25_6976.

Proline biosynthesis, glutamate => proline (module M00015, complete in this genome)
Step 1: L-Glutamate <=> L-Glutamyl 5-phosphate. ATP + L-Glutamate <=> ADP + L-Glutamyl 5-phosphate (R00239, EC 2.7.2.11). Catalysed by glutamate 5-kinase: proB (OI25_1972).
Step 2: L-Glutamyl 5-phosphate <=> L-Glutamate 5-semialdehyde. L-Glutamate 5-semialdehyde + Orthophosphate + NADP+ <=> L-Glutamyl 5-phosphate + NADPH + H+ (R03313, EC 1.2.1.41). Catalysed by glutamate-5-semialdehyde dehydrogenase: proA (OI25_2036).
Step 3: L-Glutamate 5-semialdehyde <=> (S)-1-Pyrroline-5-carboxylate. L-Glutamate 5-semialdehyde <=> (S)-1-Pyrroline-5-carboxylate + H2O (R03314). Non-enzymatic.
Step 4: (S)-1-Pyrroline-5-carboxylate <=> L-Proline. L-Proline + NADP+ <=> (S)-1-Pyrroline-5-carboxylate + NADPH + H+ (R01251, EC 1.5.1.2). Catalysed by pyrroline-5-carboxylate reductase: proC (OI25_982).

Acylglycerol degradation (module M00098, complete in this genome)
Step 1: Triacylglycerol <=> 1,2-Diacyl-sn-glycerol. Triacylglycerol + H2O <=> 1,2-Diacyl-sn-glycerol + Fatty acid (R02250, EC 3.1.1.3). Catalysed by triacylglycerol lipase: lip (OI25_4106).
Step 2: 1,2-Diacyl-sn-glycerol <=> 1-Acylglycerol. 1,2-Diacyl-sn-glycerol + H2O <=> 1-Acylglycerol + Fatty acid (R02687, EC 3.1.1.3). Catalysed by triacylglycerol lipase: lip.
Step 3: 1-Acylglycerol <=> Glycerol. 1-Acylglycerol + H2O <=> Glycerol + Fatty acid (R01351, EC 3.1.1.23). Catalysed by acylglycerol lipase: OI25_2431.

Betaine biosynthesis, choline => betaine (module M00555, complete in this genome)
Step 1: Choline <=> Betaine aldehyde. Choline + Acceptor <=> Betaine aldehyde + Reduced acceptor (R01025, EC 1.1.99.1). Catalysed by choline dehydrogenase: betA (OI25_4021).
Step 2: Betaine aldehyde <=> Betaine. Betaine aldehyde + NAD+ + H2O <=> Betaine + NADH + 2 H+ (R02565, EC 1.2.1.8). Catalysed by betaine-aldehyde dehydrogenase: OI25_3027, betB (OI25_4020). Alternatively: Betaine aldehyde + NADP+ + H2O <=> Betaine + NADPH + 2 H+ (R02566, EC 1.2.1.8). Catalysed by betaine-aldehyde dehydrogenase: OI25_3027, betB.

Phosphatidylethanolamine (PE) biosynthesis, PA => PS => PE (module M00093, complete in this genome)
Step 1: Phosphatidate <=> CDP-diacylglycerol. CTP + Phosphatidate <=> Diphosphate + CDP-diacylglycerol (R01799, EC 2.7.7.41). Catalysed by phosphatidate cytidylyltransferase: OI25_3149.
Step 2: CDP-diacylglycerol <=> Phosphatidylserine. CDP-diacylglycerol + L-Serine <=> CMP + Phosphatidylserine (R01800, EC 2.7.8.8). Catalysed by CDP-diacylglycerol---serine O-phosphatidyltransferase: pssA (OI25_445).
Step 3: Phosphatidylserine <=> Phosphatidylethanolamine. Phosphatidylserine <=> Phosphatidylethanolamine + CO2 (R02055, EC 4.1.1.65). Catalysed by phosphatidylserine decarboxylase: OI25_446.

Arginine biosynthesis, ornithine => arginine (module M00844, complete in this genome)
Step 1: Carbamoyl phosphate + L-Ornithine <=> L-Citrulline. Carbamoyl phosphate + L-Ornithine <=> Orthophosphate + L-Citrulline (R01398, EC 2.1.3.3). Catalysed by ornithine carbamoyltransferase: argF (OI25_2217).
Step 2: L-Citrulline + L-Aspartate <=> N-(L-Arginino)succinate. ATP + L-Citrulline + L-Aspartate <=> AMP + Diphosphate + N-(L-Arginino)succinate (R01954, EC 6.3.4.5). Catalysed by argininosuccinate synthase: argG (OI25_2216).
Step 3: N-(L-Arginino)succinate <=> L-Arginine + Fumarate. N-(L-Arginino)succinate <=> Fumarate + L-Arginine (R01086, EC 4.3.2.1). Catalysed by argininosuccinate lyase: argH (OI25_666).

GDP-Man biosynthesis, Fru-6P => GDP-Man (module M01000, complete in this genome)
Step 1: D-Fructose 6-phosphate <=> D-Mannose 6-phosphate. D-Mannose 6-phosphate <=> D-Fructose 6-phosphate (R00772, EC 5.3.1.8). Catalysed by mannose-1-phosphate guanylyltransferase / mannose-6-phosphate isomerase: OI25_3550, OI25_5895, OI25_880.
Step 2: D-Mannose 6-phosphate <=> D-Mannose 1-phosphate (R01818, EC 5.4.2.8). Catalysed by phosphomannomutase / phosphoglucomutase: OI25_795.
Step 3: D-Mannose 1-phosphate <=> GDP-mannose. GTP + D-Mannose 1-phosphate <=> Diphosphate + GDP-mannose (R00885, EC 2.7.7.13). Catalysed by mannose-1-phosphate guanylyltransferase / mannose-6-phosphate isomerase: OI25_3550, OI25_5895, OI25_880.

GDP-6-deoxy-Tal biosynthesis, GDP-Man => GDP-6-deoxy-Tal (module M01019, complete in this genome)
Step 1: GDP-mannose <=> GDP-4-dehydro-6-deoxy-D-mannose. GDP-mannose <=> GDP-4-dehydro-6-deoxy-D-mannose + H2O (R00888, EC 4.2.1.47). Catalysed by GDPmannose 4,6-dehydratase: gmd (OI25_3563), gmd (OI25_876).
Step 2: GDP-4-dehydro-6-deoxy-D-mannose <=> GDP-6-deoxy-D-talose. GDP-6-deoxy-D-talose + NAD+ <=> GDP-4-dehydro-6-deoxy-D-mannose + NADH + H+ (R03396, EC 1.1.1.135). Catalysed by GDP-6-deoxy-D-talose 4-dehydrogenase: OI25_839. Alternatively: GDP-6-deoxy-D-talose + NADP+ <=> GDP-4-dehydro-6-deoxy-D-mannose + NADPH + H+ (R03398, EC 1.1.1.135). Catalysed by GDP-6-deoxy-D-talose 4-dehydrogenase: OI25_839.
